One subsystem of Results_151006_Anaerobic_0.25_iMM904_NADcorrected_1127_FTHFLm (tlawrence3/Tasmanian-Devil), a genome-scale metabolic model of Saccharomyces cerevisiae S288C: 4 reactions and 2 genes.
The model file names no subsystems; reactions are grouped by the subsystem or pathway that their identifiers have in BiGG, VMH, KEGG or MetaCyc, so a group may be only a fragment of its pathway.

reaction | equation | compartment | EC | gene rule | PMID
1 pyrroline 5 carboxylate dehydrogenase  mitochondrial | 1 Pyrroline 5 carboxylate + 2 H2O + NAD+ → L_Glutamate + H + Nicotinamide adenine dinucleotide reduced | mitochondrion | 1.2.1.88, 1.5.1.12 | - | -
Glutamine synthetase | ATP + L_Glutamate + Ammonium → ADP + L_Glutamine + H + Phosphate | cytosol | 6.3.1.2 | GLN1 | -
Glutaminase | L_Glutamine + H2O → L_Glutamate + Ammonium | cytosol | 1.4.1.13, 1.4.7.1, 3.5.1.2 | - | -
Glutamate synthase  NADH2 | 2_Oxoglutarate + L_Glutamine + H + Nicotinamide adenine dinucleotide reduced → 2 L_Glutamate + NAD+ | cytosol | 1.4.1.14 | GLT1 | -

Subsystem: Glutamate metabolism